filtered-Reactions.tbl (DriesClose/Validation-PaRMMoSaHN): L-aspartate degradation II (aerobic)
Organism: an organism or community that the file does not name
3 reactions and 1 gene.

- ATP + L-Glutamate + NH3 -> Phosphate + H+ + ADP + L-Glutamine in the cytosol. L-Glutamate:ammonia ligase (ADP-forming) (EC 6.3.1.2), encoded by EABAIN_12095.
- ATP + NH3 + Undecaprenyl-diphospho-N-acetylmuramoyl-(N-acetylglucosamine)-L-alanyl-D-glutamyl-L-lysyl-D-alanyl-D-alanine -> Phosphate + H+ + ADP + Undecaprenyl-diphospho-N-acetylmuramoyl-(N-acetylglucosamine)-L-alanyl-D-glutaminyl-L-lysyl-D-alanyl-D-alanine in the cytosol. glutamine synthetase, putative (EC 6.3.1.2), encoded by EABAIN_12095.
- ATP + NH3 + Undecaprenyl-diphospho-N-acetylmuramoyl--N-acetylglucosamine-L-ala-D-glu-meso-2-6-diaminopimeloyl-D-ala-D-ala -> Phosphate + H+ + ADP + Undecaprenyl-diphospho-N-acetylmuramoyl-(N-acetylglucosamine)-L-alanyl-D-glutaminyl-meso-2,6-diaminopimeloyl-D-alanyl-D-alanine in the cytosol. glutamine synthetase, putative (EC 6.3.1.2), encoded by EABAIN_12095.